Butanoate metabolism in Fusobacterium nucleatum subsp. nucleatum ChDC F316
Subsystem of 1307428.4 (emmamglass/Bacterial_Pathogens_GENRE_Database), a genome-scale metabolic model of Fusobacterium nucleatum subsp. nucleatum ChDC F316. It holds 7 reactions and 10 genes.
The model file names no subsystems; reactions are grouped by the subsystem or pathway that their identifiers have in BiGG, VMH, KEGG or MetaCyc, so a group may be only a fragment of its pathway.
The model names genes by KEGG entries, such as salq:SYNTR_1647. These are probably homologs, not this organism's own genes.

- Butanal + NADH + H+ ⇌ n-Butanol + NAD in the cytosol. rxn02527 (EC 1.1.1.-), encoded by salq:SYNTR_1647.
- NADPH + H+ + Butanal ⇌ NADP + n-Butanol in the cytosol. ENZRXN-201-RXN (EC 1.1.1.-), encoded by salq:SYNTR_1647.
- NAD + CoA + Butanal ⇌ NADH + H+ + Butyryl-CoA in the cytosol. butanal dehydrogenase (EC 1.2.1.10, 1.2.1.57, 1.2.1.87), encoded by cno:NT01CX_0488.
- Butyryl-CoA + Acetate ⇌ Butyrate + Acetyl-CoA in the cytosol. Butanoyl-CoA:acetate CoA-transferase (EC 2.8.3.8), encoded by fnu:FN1856 or arf:AR1Y2_0564 or fmo:C4N19_04930 or fnu:FN1857.
- (S)-2-Hydroxyglutarate + Acetyl-CoA ⇌ 2-Hydroxyglutaryl-CoA + Acetate in the cytosol. (E)-Glutaconate CoA-transferase (EC 2.8.3.12), encoded by fnu:FN0202 or fnu:FN0203.
- 4-Hydroxybutanoate + Acetyl-CoA ⇌ 4-Hydroxybutyryl-CoA + Acetate in the cytosol. RXN-8889 (EC 2.8.3.-), encoded by fnu:FN0621.
- Phosphate + Butyryl-CoA ⇌ Butanoylphosphate + CoA in the cytosol. Butanoyl-Coa:Phosphate Butanoyltransferase (EC 2.3.1.19), encoded by ddf:DEFDS_1240.